Gut microbiome atlas model msp_0698: Benzoate degradation
Organism: Faecalitalea cylindroides (metagenomic species pangenome msp_0698)
4 reactions.
The model file names no subsystems; reactions are grouped by the subsystem or pathway that their identifiers have in BiGG, VMH, KEGG or MetaCyc, so a group may be only a fragment of its pathway.

reaction | equation | compartment | EC | gene rule | PMID
rxn00963: 4-hydroxybenzoate,NADPH:oxygen oxidoreductase (1-hydroxylating, | NADPH + O2 + 2 H+ + 4-Hydroxybenzoate -> H2O + NADP + CO2 + Quinol | cytosol | 1.14.13.64 | - | -
rxn01452: (S)-3-Hydroxybutanoyl-CoA:NADP+ oxidoreductase | NADPH + H+ + Acetoacetyl-CoA -> NADP + (S)-3-Hydroxybutyryl-CoA | cytosol | 1.1.1.157 | - | -
rxn02169: Glutaconyl-1-CoA carboxy-lyase | H+ + Glutaconyl-1-CoA -> CO2 + Crotonyl-CoA | cytosol | 4.1.1.70 | - | -
rxn02483: 4-Carboxymuconolactone carboxy-lyase | H+ + 4-Carboxymuconolactone <-> CO2 + 3-oxoadipate-enol-lactone | cytosol | 4.1.1.44 | - | -